Aminosugar metabolism in Klebsiella pneumoniae KP 11
Subsystem of AGORA2 Klebsiella pneumoniae KP 11, a genome-scale metabolic model of Klebsiella pneumoniae KP 11, version 2.01. It holds 19 reactions and 30 genes.
Reactions are grouped by the subsystem they have in other AGORA2 strains.

- N-acetyl-D-glucosamine <-> N-acetyl-D-mannosamine in the cytoplasm. N-Acetylglucosamine 2-Epimerase (EC 5.1.3.8), encoded by HK52_RS24725.
- N-acetyl-D-mannosamine + ATP -> N-acetyl-D-mannosamine 6-phosphate(2-) + ADP + H+ in the cytoplasm. N-Acetyl-D-Mannosamine Kinase (EC 2.7.1.60), encoded by HK52_RS20090.
- N-acetyl-D-mannosamine 6-phosphate(2-) <-> N-acetyl-D-glucosamine 6-phosphate(2-) in the cytoplasm. N-acetylmannosamine 6-phosphate epimerase (EC 5.1.3.9), encoded by HK52_RS13535 or WP_004174129.1.
- N-acetyl-D-glucosamine 6-phosphate(2-) <-> N-Acetyl-D-glucosamine 1-phosphate in the cytoplasm. Phosphoacetylglucosamine Mutase (EC 5.4.2.3), encoded by WP_004151380.1 or HK52_RS00960.
- N-Acetyl-D-glucosamine 1-phosphate + H+ + UTP -> Diphosphate + UDP-N-acetyl-alpha-D-glucosamine(2-) in the cytoplasm. UDP-N-Acetylglucosamine Diphosphorylase (EC 2.7.7.23), encoded by 1284834.3.4962_5_4.peg.
- UDP-N-acetyl-alpha-D-glucosamine(2-) <-> UDP-N-acetyl-D-mannosamine in the cytoplasm. UDP-N-acetylglucosamine 2-epimerase (EC 5.1.3.14), encoded by HK52_RS18145.
- H2O + 2 NAD+ + UDP-N-acetyl-D-mannosamine -> 3 H+ + 2 NADH + UDP-N-acetyl-D-mannosaminouronate in the cytoplasm. UDP-N-acetyl-D-mannosamine oxidoreductase (EC 1.1.1.336), encoded by WP_020804046.1 or HK52_RS18140.
- H2O + UDP-N-acetyl-alpha-D-glucosamine(2-) <-> N-acetyl-D-mannosamine + H+ + UDP in the cytoplasm. UDP-N-acetyl-D-glucosamine 2-epimerase (Hydrolysis) (EC 3.2.1.183, 5.1.3.14, 5.1.3.7), encoded by HK52_RS18145.
- N-acetyl-D-mannosamine + phosphate <-> N-acetyl-D-mannosamine 6-phosphate(2-) + H2O in the cytoplasm. N-Acetyl-D-mannosamine 6-phosphate hydrolase, encoded by WP_002911505.1.
- UDP-N-acetyl-alpha-D-glucosamine(2-) <-> UDP-N-acetyl-D-galactosamine(2-) in the cytoplasm. UDP-N-Acetylglucosamine 4-Epimerase (EC 5.1.3.7), encoded by HK52_RS18640 or WP_002895150.1 or HK52_RS18640.
- (R)-3-Hydroxytetradecanoyl-[acyl-carrier protein] + UDP-N-acetyl-alpha-D-glucosamine(2-) <-> acyl carrier protein + UDP-3-O-(3-hydroxytetradecanoyl)-N-acetylglucosamine in the cytoplasm. UDP-N-acetylglucosamine acyltransferase (EC 2.3.1.129), encoded by WP_004177356.1 or HK52_RS10195.
- Phosphoenolpyruvate + UDP-N-acetyl-alpha-D-glucosamine(2-) <-> phosphate + UDP-N-acetyl-3-O-(1-carboxyvinyl)-D-glucosamine in the cytoplasm. UDP-N-acetylglucosamine 1-carboxyvinyltransferase (EC 2.5.1.7), encoded by HK52_RS13670 or WP_002918382.1.
- N-acetyl-D-glucosamine 6-phosphate(2-) + H2O -> Acetate + D-Glucosamine 6-phosphate in the cytoplasm. N-Acetylglucosamine-6-Phosphate Deacetylase (EC 3.5.1.25), encoded by HK52_RS25105 or WP_004223668.1.
- D-Glucosamine 6-phosphate + H2O -> D-Fructose 6-phosphate + Ammonium in the cytoplasm. Glucosamine-6-Phosphate Deaminase (EC 3.5.99.6), encoded by WP_020805044.1 or HK52_RS25100 or WP_071599366.1 or HK52_RS30435 or WP_002894749.1.
- D-Fructose 6-phosphate + L-glutamine -> D-Glucosamine 6-phosphate + L-glutamate in the cytoplasm. Glutamine-Fructose-6-Phosphate Transaminase (EC 2.6.1.16), encoded by 1284834.3.2026.peg or 1284834.3.4961.peg.
- N-Acyl-D-glucosamine <-> N-Acyl-D-mannosamine in the cytoplasm. N-Acyl-D-glucosamine 2-epimerase, encoded by HK52_RS24725.
- CDPglucose -> CDP-4-dehydro-6-deoxy-D-glucose + H2O in the cytoplasm. CDPglucose 4,6-hydro-lyase (EC 4.2.1.45), encoded by WP_012068474.1 or HK52_RS11575.
- UDP-glucosamine <-> UDP-galactosamine in the cytoplasm. UDPglucosamine 4-epimerase, encoded by WP_002895150.1 or HK52_RS18640.
- UDP-D-galactose(2-) -> UDP-D-galacto-1,4-furanose in the cytoplasm. UDPgalactopyranose mutase (EC 5.4.99.9), encoded by WP_023284018.1 or HK52_RS17015.

Genes: HK52_RS24725, WP_004151380.1, HK52_RS00960, HK52_RS25105, WP_004223668.1, HK52_RS13535, WP_004174129.1, HK52_RS20090, WP_002911505.1, WP_012068474.1, HK52_RS11575, WP_002895150.1, HK52_RS18640, WP_020805044.1, HK52_RS25100, WP_071599366.1, HK52_RS30435, WP_002894749.1, 1284834.3.2026.peg, 1284834.3.4961.peg, WP_020804046.1, HK52_RS18140, HK52_RS18145, WP_004177356.1, HK52_RS10195, HK52_RS13670, WP_002918382.1, 1284834.3.4962_5_4.peg, WP_023284018.1, HK52_RS17015